247156.8 (emmamglass/ProbioticsAndWomensHealth): Pyrimidine metabolism
Organism: Nocardia farcinica IFM 10152
56 reactions and 55 genes.
The model file names no subsystems; reactions are grouped by the subsystem or pathway that their identifiers have in BiGG, VMH, KEGG or MetaCyc, so a group may be only a fragment of its pathway.
Gene identifiers with a prefix, such as dau:Daud_2046, appear to be sequence matches in KEGG and can belong to other species.

1. Deoxycytidine aminohydrolase, EC 3.5.4.14, 3.5.4.5
   Deoxycytidine + H2O + H+ <-> NH3 + Deoxyuridine  (cytosol)
   Genes: dau:Daud_2046 or nfa:NFA_9500

2. deoxyuridine:orthophosphate 2-deoxy-D-ribosyltransferase, EC 2.4.2.1, 2.4.2.23, 2.4.2.3
   Deoxyuridine + Phosphate <-> Uracil + deoxyribose-1-phosphate  (cytosol)
   Genes: nfa:NFA_9610 or nfa:NFA_9510

3. UMP diphosphorylase, EC 2.4.2.9
   Uracil + PRPP -> UMP + PPi + H+  (cytosol)
   Genes: nfa:NFA_9590 or nfa:NFA_36240

4. Ump Kinase, EC 2.7.4.14, 2.7.4.22, 2.7.4.4
   ATP + H+ + UMP <-> ADP + UDP  (cytosol)
   Genes: nfa:NFA_41290 or nfa:NFA_20120

5. ITP:uridine 5'-phosphotransferase, EC 2.7.1.48
   ITP + Uridine <-> H+ + IDP + UMP  (cytosol)
   Genes: brr:C1N80_08300 or dva:DAD186_15460

6. ITP:cytidine 5'-phosphotransferase, EC 2.7.1.48
   ITP + Cytidine <-> CMP + H+ + IDP  (cytosol)
   Genes: brr:C1N80_08300 or dva:DAD186_15460

7. dUTP:uridine 5'-phosphotransferase, EC 2.7.1.48
   Uridine + dUTP <-> H+ + UMP + dUDP  (cytosol)
   Genes: brr:C1N80_08300 or dva:DAD186_15460

8. dGTP:uridine 5'-phosphotransferase, EC 2.7.1.48
   dGTP + Uridine <-> H+ + UMP + dGDP  (cytosol)
   Genes: brr:C1N80_08300 or dva:DAD186_15460

9. GTP:uridine 5'-phosphotransferase, EC 2.7.1.48
   GTP + Uridine <-> GDP + H+ + UMP  (cytosol)
   Genes: brr:C1N80_08300 or dva:DAD186_15460

10. UTP:uridine 5'-phosphotransferase, EC 2.7.1.48
   UTP + Uridine <-> UDP + H+ + UMP  (cytosol)
   Genes: brr:C1N80_08300 or dva:DAD186_15460

11. dCTP:uridine 5'-phosphotransferase, EC 2.7.1.48
   Uridine + dCTP <-> H+ + UMP + dCDP  (cytosol)
   Genes: brr:C1N80_08300 or dva:DAD186_15460

12. dTTP:uridine 5'-phosphotransferase, EC 2.7.1.48
   Uridine + TTP <-> H+ + UMP + dTDP  (cytosol)
   Genes: brr:C1N80_08300 or dva:DAD186_15460

13. ATP:uridine 5'-phosphotransferase, EC 2.7.1.48
   ATP + Uridine <-> ADP + H+ + UMP  (cytosol)
   Genes: brr:C1N80_08300 or dva:DAD186_15460

14. dATP:uridine 5'-phosphotransferase, EC 2.7.1.48
   dATP + Uridine <-> H+ + UMP + dADP  (cytosol)
   Genes: brr:C1N80_08300 or dva:DAD186_15460

15. dATP:cytidine 5'-phosphotransferase, EC 2.7.1.48
   dATP + Cytidine <-> CMP + H+ + dADP  (cytosol)
   Genes: brr:C1N80_08300 or dva:DAD186_15460

16. Thymidylate Kinase, EC 2.7.4.12, 2.7.4.13, 2.7.4.9
   dTMP + ATP + H+ <-> ADP + dTDP  (cytosol)
   Genes: ace:Acel_1971 or tbi:Tbis_3467 or nfa:NFA_46120

17. Dtdp Phosphotransferase, EC 2.7.4.6
   ATP + dTDP <-> ADP + TTP  (cytosol)
   Genes: nfa:NFA_13510

18. dTTP:cytidine 5'-phosphotransferase, EC 2.7.1.48
   TTP + Cytidine <-> CMP + H+ + dTDP  (cytosol)
   Genes: brr:C1N80_08300 or dva:DAD186_15460

19. 2'-Deoxycytidine diphosphate:oxidized-thioredoxin 2'-oxidoreductase, EC 1.17.4.1
   CDP + trdrd <-> dCDP + H2O + trdox  (cytosol)
   Genes: nfa:NFA_43070 or mkr:MKOR_38700 or nfa:NFA_42980 or jpo:G7058_09485

20. Dcdp Phosphotransferase, EC 2.7.4.6
   ATP + dCDP <-> dCTP + ADP  (cytosol)
   Genes: nfa:NFA_13510

21. dCTP:cytidine 5'-phosphotransferase, EC 2.7.1.48
   dCTP + Cytidine <-> CMP + H+ + dCDP  (cytosol)
   Genes: brr:C1N80_08300 or dva:DAD186_15460

22. Cytidylate Kinase, EC 2.7.4.14, 2.7.4.25
   dCMP + ATP + H+ <-> ADP + dCDP  (cytosol)
   Genes: nfa:NFA_20120

23. Thioredoxin Reductase (Nadph), EC 1.6.4.5, 1.8.1.9
   NADPH + H+ + trdox <-> NADP + trdrd  (cytosol)
   Genes: kfv:AS188_07430 or req:REQ_25220 or mauu:NCTC10437_03774 or eol:Emtol_0224 or nfa:NFA_56620 or tsm:ASU32_13775 or nad:NCTC11293_04798 or sls:SLINC_3662 or nfa:NFA_52850

24. 2'-Deoxyuridine 5'-diphosphate:oxidized-thioredoxin, EC 1.17.4.1
   UDP + trdrd <-> H2O + dUDP + trdox  (cytosol)
   Genes: nfa:NFA_43070 or mkr:MKOR_38700 or nfa:NFA_42980 or jpo:G7058_09485

25. ATP:dUMP phosphotransferase, EC 2.7.4.4, 2.7.4.9
   ATP + H+ + dUMP <-> dUDP + ADP  (cytosol)
   Genes: ace:Acel_1971 or tbi:Tbis_3467 or nfa:NFA_46120

26. Dudp Phosphotransferase, EC 2.7.4.6
   ATP + dUDP <-> ADP + dUTP  (cytosol)
   Genes: nfa:NFA_13510

27. Dutp Pyrophosphatase, EC 3.6.1.19, 3.6.1.23
   dUTP + H2O -> dUMP + PPi + 2 H+  (cytosol)
   Genes: nfa:NFA_37530 or nfa:NFA_48740 or nfa:NFA_10960 or cst:CLOST_0588

28. 5,10-Methylenetetrahydrofolate:dUMP C-methyltransferase, EC 2.1.1.45
   5-10-Methylenetetrahydrofolate + dUMP -> dTMP + Dihydrofolate  (cytosol)
   Genes: nfa:NFA_50220

29. dUTP:cytidine 5'-phosphotransferase, EC 2.7.1.48
   dUTP + Cytidine <-> CMP + H+ + dUDP  (cytosol)
   Genes: brr:C1N80_08300 or dva:DAD186_15460

30. dGTP:cytidine 5'-phosphotransferase, EC 2.7.1.48
   dGTP + Cytidine <-> CMP + H+ + dGDP  (cytosol)
   Genes: brr:C1N80_08300 or dva:DAD186_15460

31. Uracil,Fmnh2:Oxygen Oxidoreductase (Uracil Hydroxylating, Ring-Opening), EC 1.14.99.46
   O2 + Uracil + FMNH2 -> (2Z)-3-(carbamoylamino)prop-2-eneperoxoic acid + FMN  (cytosol)
   Genes: psea:WY02_01035 or splm:BXU08_06035 or avi:Avi_7126 or put:PT7_2685

32. Uridine:Phosphate Alpha-D-Ribosyltransferase, EC 2.4.2.2, 2.4.2.3
   Phosphate + Uridine <-> Uracil + Ribose 1-phosphate  (cytosol)
   Genes: nfa:NFA_15710

33. Cytidine:orthophosphate alpha-D-ribosyltransferase, EC 2.4.2.2
   Cytosine + Ribose 1-phosphate -> Phosphate + Cytidine  (cytosol)
   Genes: nfa:NFA_15710

34. Cytidine Deaminase, EC 3.5.4.5
   Cytidine + H2O + H+ <-> Uridine + NH3  (cytosol)
   Genes: dau:Daud_2046 or nfa:NFA_9500

35. UTP:cytidine 5'-phosphotransferase, EC 2.7.1.48
   UTP + Cytidine <-> UDP + CMP + H+  (cytosol)
   Genes: brr:C1N80_08300 or dva:DAD186_15460

36. ATP:cytidine 5'-phosphotransferase, EC 2.7.1.-, 2.7.1.213, 2.7.1.48
   ATP + Cytidine <-> ADP + CMP + H+  (cytosol)
   Genes: brr:C1N80_08300 or dva:DAD186_15460

37. GTP:cytidine 5'-phosphotransferase, EC 2.7.1.-, 2.7.1.48
   GTP + Cytidine <-> GDP + CMP + H+  (cytosol)
   Genes: brr:C1N80_08300 or dva:DAD186_15460

38. Thymidine:Phosphate Deoxy-Alpha-D-Ribosyltransferase, EC 2.4.2.2, 2.4.2.4
   Thymidine + Phosphate <-> Thymine + deoxyribose-1-phosphate  (cytosol)
   Genes: nfa:NFA_9510 or nfa:NFA_15710

39. 5-Methylcytosine aminohydrolase, EC 3.5.4.1
   5-Methylcytosine + H2O + H+ <-> Thymine + NH3  (cytosol)
   Genes: sfa:Sfla_2548

40. 3-Hydroxypropionate:Nadp+ Oxidoreductase, EC 1.1.1.-, 1.1.1.298
   Hydracrylic acid + NADP <-> NADPH + H+ + 3-Oxopropanoate  (cytosol)
   Genes: afd:Alfi_1752 or gau:GAU_0911

41. OPRT, EC 2.4.2.10
   Orotidylic acid + PPi + H+ <-> Orotate + PRPP  (cytosol)
   Genes: nfa:NFA_53980

42. (S)-dihydroorotate:quinone oxidoreductase, EC 1.3.5.2
   S-Dihydroorotate + Chinone <-> Quinol + Orotate  (cytosol)
   Genes: nfa:NFA_29160

43. Beta-ureidopropionase, EC 3.5.1.6
   3-Ureidopropanoate + H2O + 2 H+ -> CO2 + NH3 + beta-Alanine  (cytosol)
   Genes: nfa:NFA_21000

44. 3-Ureidoisobutyrate amidohydrolase, EC 3.5.1.6
   3-Ureidoisobutyrate + H2O + 2 H+ -> L-3-Amino-isobutyrate + CO2 + NH3  (cytosol)
   Genes: nfa:NFA_21000

45. P1,P4-Bis(5'-Uridyl)-Tetraphosphate Uridylohydrolase, EC 3.6.1.17
   UppppU + H2O -> UTP + H+ + UMP  (cytosol)
   Genes: capr:EQM14_14620

46. CTP synthase, EC 6.3.4.2
   H2O + ATP + L-Glutamine + UTP -> CTP + ADP + Phosphate + L-Glutamate + 2 H+  (cytosol)
   Genes: nfa:NFA_20050 or hhm:BN341_18130

47. ATP:CDP phosphotransferase, EC 2.7.4.6
   ATP + CDP <-> ADP + CTP  (cytosol)
   Genes: nfa:NFA_13510

48. Utp:Ammonia Ligase (Adp-Forming), EC 6.3.4.2
   ATP + NH3 + UTP -> ADP + Phosphate + CTP + 2 H+  (cytosol)
   Genes: nfa:NFA_20050 or hhm:BN341_18130

49. ATP:UDP phosphotransferase, EC 2.7.4.6
   ATP + UDP <-> ADP + UTP  (cytosol)
   Genes: nfa:NFA_13510

50. Atp:2'-Deoxy-5-Hydroxymethylcytidine-5'-Diphosphate Phosphotransferase, EC 2.7.4.6
   2'-Deoxy-5-hydroxymethylcytidine-5'-diphosphate + ATP <-> 2'-Deoxy-5-hydroxymethylcytidine-5'-triphosphate + ADP  (cytosol)
   Genes: nfa:NFA_13510

51. ODCase, EC 4.1.1.23
   H+ + Orotidylic acid -> CO2 + UMP  (cytosol)
   Genes: nfa:NFA_36180 or nfa:PNF1_1210

52. CARBPSYN-RXN, EC 6.3.5.5
   H2O + 2 ATP + L-Glutamine + H2CO3 -> 2 ADP + Phosphate + L-Glutamate + 2 H+ + Carbamoylphosphate  (cytosol)
   Genes: nfa:NFA_36190 or gmr:GmarT_57230 or fsy:FsymDg_3316 or nfa:NFA_36200 or haxi:HAALTHF_04080n

53. ASPCARBTRANS-RXN, EC 2.1.3.2
   L-Aspartate + Carbamoylphosphate -> N-Carbamoyl-L-aspartate + Phosphate + H+  (cytosol)
   Genes: nfa:NFA_36230

54. Dihydroorotase, EC 3.5.2.3
   H+ + N-Carbamoyl-L-aspartate <-> H2O + S-Dihydroorotate  (cytosol)
   Genes: nfa:NFA_36220

55. Cytidylate Kinase, EC 2.7.4.14, 2.7.4.25
   ATP + CMP + H+ <-> ADP + CDP  (cytosol)
   Genes: nfa:NFA_20120

56. Cytosine aminohydrolase, EC 3.5.4.1
   Cytosine + H2O + H+ -> NH3 + Uracil  (cytosol)
   Genes: sfa:Sfla_2548